Cysteine and methionine metabolism in Sphaerochaeta pleomorpha str. Grapes
Subsystem of KBase model GCF_000236685.1, a genome-scale metabolic model of Sphaerochaeta pleomorpha str. Grapes. It holds 12 reactions and 15 genes.
The model file names no subsystems; reactions are grouped by the subsystem or pathway that their identifiers have in BiGG, VMH, KEGG or MetaCyc, so a group may be only a fragment of its pathway.

reaction | equation | compartment | EC | gene rule | PMID
rxn00423_c0: acetyl-CoA:L-serine O-acetyltransferase | Acetyl-CoA + L-Serine -> CoA + O-Acetyl-L-serine | cytosol | 2.3.1.30 | SPIGRAPES_RS14775 and SPIGRAPES_RS07830 | -
rxn00649_c0: O3-acetyl-L-serine:hydrogen-sulfide 2-amino-2-carboxyethyltransferase | H2S + O-Acetyl-L-serine -> Acetate + L-Cysteine | cytosol | 2.5.1.47, 2.5.1.65 | SPIGRAPES_RS16255 and SPIGRAPES_RS15635 | -
rxn00566_c0: L-Cysteine hydrogen-sulfide-lyase (deaminating; pyruvate-forming) | H2O + L-Cysteine -> NH3 + Pyruvate + H+ + H2S | cytosol | 4.1.99.1, 4.4.1.1, 4.4.1.28 | SPIGRAPES_RS12980 | -
rxn05957_c0: O4-succinyl-L-homoserine:hydrogen sulfide S-(3-amino-3-carboxypropyl)transferase | H2S + O-Succinyl-L-homoserine -> Succinate + Homocysteine | cytosol | 2.5.1.-, 2.5.1.48 | SPIGRAPES_RS11400 | -
rxn00693_c0: 5-Methyltetrahydrofolate:L-homocysteine S-methyltransferase | Homocysteine + 5-Methyltetrahydrofolate <-> L-Methionine + Tetrahydrofolate | cytosol | 2.1.1.13 | SPIGRAPES_RS09370 | -
rxn00126_c0: ATP:L-methionine S-adenosyltransferase | H2O + ATP + L-Methionine -> Phosphate + PPi + S-Adenosyl-L-methionine + H+ | cytosol | 2.5.1.6 | SPIGRAPES_RS09495 and SPIGRAPES_RS14150 | -
rxn00952_c0: O-acetyl-L-homoserine:hydrogen sulfide S-(3-amino-3-carboxypropyl)transferase | H2S + O-Acetyl-L-homoserine -> Acetate + Homocysteine | cytosol | 2.5.1.49, 4.2.99.10 | SPIGRAPES_RS11400 | -
rxn01022_c0: S-methyl-5'-thioadenosine:phosphate S-methyl-5-thio-alpha-D-ribosyl-transferase | Phosphate + 5-Methylthioadenosine <-> Adenine + methylthioribose-1-phosphate | cytosol | 2.4.2.28 | SPIGRAPES_RS01260 and SPIGRAPES_RS16310 | -
rxn03057_c0: 5-Methylthio-5-deoxy-D-ribose-1-phosphate ketol-isomerase | methylthioribose-1-phosphate <-> methylthioribulose-1-phosphate | cytosol | 5.3.1.23 | SPIGRAPES_RS16305 and SPIGRAPES_RS01265 and SPIGRAPES_RS14975 | -
rxn06078_c0: O-acetyl-L-homoserine acetate-lyase (L-homocysteine forming) | H2S2O3 + O-Acetyl-L-homoserine + trdrd -> Acetate + H+ + Sulfite + Homocysteine + trdox | cytosol | - | SPIGRAPES_RS11400 | -
rxn01304_c0: Succinyl-CoA:L-homoserine O-succinyltransferase | Succinyl-CoA + L-Homoserine -> CoA + O-Succinyl-L-homoserine | cytosol | 2.3.1.46 | SPIGRAPES_RS11395 | -
rxn00141_c0: S-Adenosyl-L-homocysteine hydrolase | H2O + S-Adenosyl-homocysteine -> Homocysteine + Adenosine | cytosol | 3.3.1.1 | - | -

Genes: SPIGRAPES_RS14775, SPIGRAPES_RS07830, SPIGRAPES_RS16255, SPIGRAPES_RS15635, SPIGRAPES_RS16305, SPIGRAPES_RS01265, SPIGRAPES_RS14975, SPIGRAPES_RS01260, SPIGRAPES_RS16310, SPIGRAPES_RS11400, SPIGRAPES_RS12980, SPIGRAPES_RS09495, SPIGRAPES_RS14150, SPIGRAPES_RS09370, SPIGRAPES_RS11395